Starch and sucrose metabolism in Streptococcus sp. 2_1_36FAA
Subsystem of AGORA 1.03 Streptococcus sp. 2_1_36FAA, a genome-scale metabolic model of Streptococcus sp. 2_1_36FAA. It holds 16 reactions and 11 genes.

1. Amylomaltase (maltotriose) (AMALT1), EC 2.4.1.25
   Maltose + maltotriose → D-glucose + Maltotetraose  (cytosol)
   Genes: 469609.3.peg.116

2. beta-glucosidase (methyl-alpha-D-glucoside) (MADGBG)
   H2O + alpha-Methyl-D-glucoside ⇌ D-glucose + methanol  (cytosol)
   Genes: 469609.3.peg.1778 or 469609.3.peg.297

3. beta-glucosidase (MBDGBG)
   H2O + beta-Methylglucoside ⇌ D-glucose + methanol  (cytosol)
   Genes: 469609.3.peg.1778 or 469609.3.peg.297

4. Amylomaltase (maltotetraose) (AMALT2), EC 2.4.1.25
   Maltose + Maltotetraose → D-glucose + maltopentaose  (cytosol)
   Genes: 469609.3.peg.116

5. Amylomaltase (maltopentaose) (AMALT3), EC 2.4.1.25
   Maltose + maltopentaose → D-glucose + Maltohexaose  (cytosol)
   Genes: 469609.3.peg.116

6. Amylomaltase (maltohexaose) (AMALT4), EC 2.4.1.25
   Maltose + Maltohexaose → D-glucose + maltoheptaose  (cytosol)
   Genes: 469609.3.peg.116

7. Maltodextrin phosphorylase (maltoheptaose) (MLTP3), EC 2.4.1.1
   maltoheptaose + phosphate ⇌ D-Glucose 1-phosphate + Maltohexaose  (cytosol)
   Genes: 469609.3.peg.117

8. Glycogen phosphorylase (GLCP3)
   Glycogen + H+ + phosphate ⇌ D-Glucose 1-phosphate + glycogen(n-1)  (cytosol)
   Genes: 469609.3.peg.117 or 469609.3.peg.1509

9. Maltodextrin phosphorylase (maltopentaose) (MLTP1), EC 2.4.1.1
   maltopentaose + phosphate ⇌ D-Glucose 1-phosphate + Maltotetraose  (cytosol)
   Genes: 469609.3.peg.117

10. Maltodextrin phosphorylase (maltohexaose) (MLTP2), EC 2.4.1.1
   Maltohexaose + phosphate ⇌ D-Glucose 1-phosphate + maltopentaose  (cytosol)
   Genes: 469609.3.peg.117

11. Glycogen synthase ADPGlc (GLCS3)
   ADP alpha-D-glucoside(2-) + glycogen(n-1) ⇌ ADP + Glycogen  (cytosol)
   Genes: 469609.3.peg.1510

12. 1,4-beta-D-Glucan glucohydrolase (BGLA), EC 3.2.1.21, 3.2.1.74
   cellobiose + H2O → 2 D-glucose  (cytosol)
   Genes: 469609.3.peg.1778 or 469609.3.peg.297

13. 1,4-beta-D-Glucan glucohydrolase, reversible (BGLAr)
   cellobiose + H2O ⇌ 2 beta D-glucose  (cytosol)
   Genes: 469609.3.peg.1778 or 469609.3.peg.297

14. beta-fructofuranosidase (FFSD), EC 3.2.1.26
   H2O + Sucrose 6-phosphate → D-Fructose + D-Glucose 6-phosphate  (cytosol)
   Genes: 469609.3.peg.1263 or 469609.3.peg.1880 or 469609.3.peg.399

15. maltose O-acetyltransferase (MALTATr), EC 2.3.1.79
   Acetyl-CoA + Maltose ⇌ Acetyl-maltose + CoA  (cytosol)
   Genes: 469609.3.peg.618

16. trehalose-6-phosphate hydrolase (TRE6PH), EC 3.2.1.122, 3.2.1.93
   H2O + alpha,alpha-Trehalose 6-phosphate → D-Glucose 6-phosphate + D-glucose  (cytosol)
   Genes: 469609.3.peg.1598

Genes: 469609.3.peg.116, 469609.3.peg.1778, 469609.3.peg.297, 469609.3.peg.1263, 469609.3.peg.1880, 469609.3.peg.399, 469609.3.peg.117, 469609.3.peg.1509, 469609.3.peg.1510, 469609.3.peg.618, 469609.3.peg.1598